# Viral life cycle - HIV-1 - Plantactinospora sp. KBS50
KEGG pathway plk03250
Organism: Plantactinospora sp. KBS50 (Prokaryotes > Bacteria > Actinomycetota > Plantactinospora)
The steps and any description are KEGG's general ones. This genome's genes are matched to them by orthology.
Class: Genetic Information Processing > Information processing in viruses

## Genes
  CIK06_28415: peptidylprolyl isomerase [K03767; EC 5.2.1.8]
